Lysine degradation - Allobosea sp. NBC_00550
KEGG pathway bow00310
Organism: Allobosea sp. NBC_00550 (Prokaryotes > Bacteria > Alphaproteobacteria > Allobosea)
Genes are placed on KEGG's reference pathway by orthology. The organism may not use every step.
Only part of this genome's gene assignments is listed here.
Class: Metabolism > Amino acid metabolism

Reactions:
* 5-Aminopentanoate <=> 5-Oxopentanoate. 5-Aminopentanoate + 2-Oxoglutarate <=> 5-Oxopentanoate + L-Glutamate (R02274, EC 2.6.1.48). Catalysed by 4-aminobutyrate aminotransferase / (S)-3-amino-2-methylpropionate transaminase / 5-aminovalerate transaminase: gabT (NWE53_05355).
* 5-Oxopentanoate <=> Glutarate. 5-Oxopentanoate + NAD+ + H2O <=> Glutarate + NADH + H+ (R02401, EC 1.2.1.20). Catalysed by succinate-semialdehyde dehydrogenase / glutarate-semialdehyde dehydrogenase: NWE53_28355.
* Crotonoyl-CoA => (S)-3-Hydroxybutanoyl-CoA. (S)-3-Hydroxybutanoyl-CoA <=> Crotonoyl-CoA + H2O (R03026, EC 4.2.1.17). Catalysed by 3-hydroxyacyl-CoA dehydrogenase / enoyl-CoA hydratase / 3-hydroxybutyryl-CoA epimerase: NWE53_25885.
* (S)-3-Hydroxybutanoyl-CoA <=> Acetoacetyl-CoA. (S)-3-Hydroxybutanoyl-CoA + NAD+ <=> Acetoacetyl-CoA + NADH + H+ (R01975, EC 1.1.1.35). Catalysed by 3-hydroxyacyl-CoA dehydrogenase / enoyl-CoA hydratase / 3-hydroxybutyryl-CoA epimerase: NWE53_25885.
* L-Lysine <=> D-Lysine (R00460, EC 5.1.1.10). Catalysed by amino-acid racemase: NWE53_09685.
* [Dihydrolipoyllysine-residue succinyltransferase] S-glutaryldihydrolipoyllysine => Glutaryl-CoA. Glutaryl-CoA + Enzyme N6-(dihydrolipoyl)lysine <=> CoA + [Dihydrolipoyllysine-residue succinyltransferase] S-glutaryldihydrolipoyllysine (R02571, EC 2.3.1.61). Catalysed by 2-oxoglutarate dehydrogenase E2 component (dihydrolipoamide succinyltransferase): odhB (NWE53_14030).
* Enzyme N6-(dihydrolipoyl)lysine => Enzyme N6-(lipoyl)lysine. Enzyme N6-(dihydrolipoyl)lysine + NAD+ <=> Enzyme N6-(lipoyl)lysine + NADH + H+ (R07618, EC 1.8.1.4). Catalysed by dihydrolipoyl dehydrogenase: lpdA (NWE53_05970), lpdA (NWE53_14010), lpdA (NWE53_23030).
* L-Lysine <=> (3S)-3,6-Diaminohexanoate (R00461, EC 5.4.3.2). Catalysed by lysine 2,3-aminomutase: NWE53_24805.
* Acetoacetate + Butanoyl-CoA => Acetoacetyl-CoA. Butanoyl-CoA + Acetoacetate <=> Butanoic acid + Acetoacetyl-CoA (R01365, EC 2.8.3.9). Catalysed by acetate CoA/acetoacetate CoA-transferase alpha subunit: NWE53_22835.
